# Toluene degradation - Burkholderia pseudomallei MSHR511
KEGG pathway bpsm00623
Organism: Burkholderia pseudomallei MSHR511 (Prokaryotes > Bacteria > Betaproteobacteria > Burkholderia)
Projected from a reference pathway through KEGG orthologs, so not all of it need apply to this organism.
Class: Metabolism > Xenobiotics biodegradation and metabolism

## Reactions
Benzaldehyde => Benzoate. Benzaldehyde + NAD+ + H2O <=> Benzoate + NADH + H+ (R01419, EC 1.2.1.28). Catalysed by benzaldehyde dehydrogenase (NAD): BBQ_2605.
3-Hydroxybenzaldehyde => 3-Hydroxybenzoate. 3-Hydroxybenzaldehyde + NAD+ + H2O <=> 3-Hydroxybenzoate + NADH + H+ (R07667, EC 1.2.1.28). Catalysed by benzaldehyde dehydrogenase (NAD): BBQ_2605.
4-Hydroxybenzaldehyde => 4-Hydroxybenzoate. 4-Hydroxybenzaldehyde + NAD+ + H2O <=> 4-Hydroxybenzoate + NADH + H+ (R01293, EC 1.2.1.28). Catalysed by benzaldehyde dehydrogenase (NAD): BBQ_2605.
4-Methylcatechol => 3-Methyl-cis,cis-hexadienedioate. 4-Methylcatechol + Oxygen <=> 3-Methyl-cis,cis-hexadienedioate (R05299, EC 1.13.11.1). Catalysed by catechol 1,2-dioxygenase: catA (BBQ_4239).
3-Methyl-cis,cis-hexadienedioate => 4-Methylmuconolactone. 4-Methylmuconolactone <=> 3-Methyl-cis,cis-hexadienedioate (R05300, EC 5.5.1.1). Catalysed by muconate cycloisomerase: BBQ_4240.
3-Methyl-cis,cis-hexadienedioate <=> 3-Methylmuconolactone (R09229, EC 5.5.1.1). Catalysed by muconate cycloisomerase: BBQ_4240.
3-Chloro-2-methyldienelactone => 3-Chloro-2-methylmaleylacetate. 3-Chloro-2-methyldienelactone + H2O <=> 3-Chloro-2-methylmaleylacetate (R09220, EC 3.1.1.45). Catalysed by carboxymethylenebutenolidase: BBQ_8, BBQ_4369.
2-Chloro-5-methyl-cis-dienelactone => 2-Chloro-5-methylmaleylacetate. 2-Chloro-5-methyl-cis-dienelactone + H2O <=> 2-Chloro-5-methylmaleylacetate (R09222, EC 3.1.1.45). Catalysed by carboxymethylenebutenolidase: BBQ_8, BBQ_4369.
